Metabolic pathways - Leclercia sp. Colony189 (part 4 of 10)
KEGG pathway ler01100
Organism: Leclercia sp. Colony189 (Prokaryotes > Bacteria > Enterobacteria > Leclercia)
Genes are placed on KEGG's reference pathway by orthology. The organism may not use every step.

Tryptophan biosynthesis, chorismate => tryptophan (module M00023, complete in this genome)
(4) 1-(2-Carboxyphenylamino)-1-deoxy-D-ribulose 5-phosphate <=> Indoleglycerol phosphate. 1-(2-Carboxyphenylamino)-1-deoxy-D-ribulose 5-phosphate <=> Indoleglycerol phosphate + CO2 + H2O (R03508, EC 4.1.1.48). Catalysed by indole-3-glycerol phosphate synthase / phosphoribosylanthranilate isomerase: trpCF.
(5) Indoleglycerol phosphate <=> L-Tryptophan. L-Serine + Indoleglycerol phosphate <=> L-Tryptophan + D-Glyceraldehyde 3-phosphate + H2O (R02722, EC 4.2.1.20). Catalysed by tryptophan synthase alpha chain: trpA (GNG29_12570); tryptophan synthase beta chain: trpB (GNG29_12565).

De novo pyrimidine biosynthesis, glutamine (+ PRPP) => UMP (module M00051, complete in this genome)
(1) L-Glutamine <=> Carbamoyl phosphate. 2 ATP + L-Glutamine + HCO3- + H2O <=> 2 ADP + Orthophosphate + L-Glutamate + Carbamoyl phosphate (R00575, EC 6.3.5.5). Catalysed by carbamoyl-phosphate synthase large subunit: carB (GNG29_03725); carbamoyl-phosphate synthase small subunit: carA (GNG29_03720).
(2) Carbamoyl phosphate <=> N-Carbamoyl-L-aspartate. Carbamoyl phosphate + L-Aspartate <=> Orthophosphate + N-Carbamoyl-L-aspartate (R01397, EC 2.1.3.2). Catalysed by aspartate carbamoyltransferase catalytic subunit: pyrB (GNG29_02690); aspartate carbamoyltransferase regulatory subunit: pyrI (GNG29_02685).
(3) N-Carbamoyl-L-aspartate <=> (S)-Dihydroorotate. (S)-Dihydroorotate + H2O <=> N-Carbamoyl-L-aspartate (R01993, EC 3.5.2.3). Catalysed by dihydroorotase: GNG29_02605, pyrC (GNG29_08545).
(4) (S)-Dihydroorotate <=> Orotate. (S)-Dihydroorotate + Quinone <=> Orotate + Hydroquinone (R01868, EC 1.3.5.2). Catalysed by dihydroorotate dehydrogenase: pyrD (GNG29_07875).
(5) Orotate + 5-Phospho-alpha-D-ribose 1-diphosphate <=> Orotidine 5'-phosphate. Orotidine 5'-phosphate + Diphosphate <=> Orotate + 5-Phospho-alpha-D-ribose 1-diphosphate (R01870, EC 2.4.2.10). Catalysed by orotate phosphoribosyltransferase: pyrE (GNG29_00425).
(6) Orotidine 5'-phosphate <=> UMP. Orotidine 5'-phosphate <=> UMP + CO2 (R00965, EC 4.1.1.23). Catalysed by orotidine-5'-phosphate decarboxylase: pyrF (GNG29_12455).

Glyoxylate cycle (module M00012, complete in this genome)
(1) Acetyl-CoA + Oxaloacetate <=> Citrate. Reaction R00351 (GNG29_06565), as in step 1 of module M00009.
(2) Citrate <=> cis-Aconitate. Reaction R01325 (acnA, acnB), as in step 2 of module M00009.
(3) cis-Aconitate <=> Isocitrate. Reaction R01900 (acnA, acnB), as in step 2 of module M00009.
(4) Isocitrate <=> Glyoxylate. Isocitrate <=> Succinate + Glyoxylate (R00479, EC 4.1.3.1). Catalysed by isocitrate/methylisocitrate lyase: aceA (GNG29_01055).
(5) Acetyl-CoA + Glyoxylate <=> (S)-Malate. (S)-Malate + CoA <=> Acetyl-CoA + H2O + Glyoxylate (R00472, EC 2.3.3.9). Catalysed by malate synthase: aceB (GNG29_01050).
(6) (S)-Malate <=> Oxaloacetate. Reaction R00342 (mdh), as in step 10 of module M00009.

Lycopene biosynthesis, geranylgeranyl-PP => lycopene (module M00097, complete in this genome)
(1) Geranylgeranyl diphosphate <=> Prephytoene diphosphate. 2 Geranylgeranyl diphosphate <=> Diphosphate + Prephytoene diphosphate (R02065, EC 2.5.1.32). Catalysed by 15-cis-phytoene synthase: GNG29_07330.
(2) Prephytoene diphosphate <=> 15-cis-Phytoene. Prephytoene diphosphate <=> Diphosphate + 15-cis-Phytoene (R04218, EC 2.5.1.32). Catalysed by 15-cis-phytoene synthase: GNG29_07330.
(3) 15-cis-Phytoene <=> 15,9'-dicis-Phytofluene. Reaction R09653. No gene is listed for this step.
(4) 15,9'-dicis-Phytofluene <=> 9,15,9'-tricis-zeta-Carotene. Reaction R09654. No gene is listed for this step.
(5) 9,15,9'-tricis-zeta-Carotene <=> 9,9'-dicis-zeta-Carotene. Reaction R09655. No gene is listed for this step.
(6) 9,9'-dicis-zeta-Carotene <=> 7,9,9'-tricis-Neurosporene. Reaction R09656. No gene is listed for this step.
(7) 7,9,9'-tricis-Neurosporene <=> 7,9,7',9'-tetracis-Lycopene. Reaction R09658. No gene is listed for this step.
(8) 7,9,7',9'-tetracis-Lycopene <=> Lycopene. Reaction R07512. No gene is listed for this step.
(9) From the product of step 2: 15-cis-Phytoene <=> all-trans-Phytofluene. 15-cis-Phytoene + Acceptor <=> all-trans-Phytofluene + Reduced acceptor (R09692, EC 1.3.99.28, 1.3.99.29, 1.3.99.31). Catalysed by phytoene desaturase: crtI (GNG29_07325).
(10) all-trans-Phytofluene <=> all-trans-zeta-Carotene. all-trans-Phytofluene + Acceptor <=> all-trans-zeta-Carotene + Reduced acceptor (R04787, EC 1.3.99.28, 1.3.99.29, 1.3.99.31). Catalysed by phytoene desaturase: crtI.
(11) all-trans-zeta-Carotene <=> all-trans-Neurosporene. all-trans-zeta-Carotene + Reduced acceptor + Oxygen <=> all-trans-Neurosporene + 2 H2O + Acceptor (R04798, EC 1.3.99.26, 1.3.99.28, 1.3.99.31). Catalysed by phytoene desaturase: crtI.
(12) all-trans-Neurosporene <=> Lycopene. all-trans-Neurosporene + Reduced acceptor + Oxygen <=> Lycopene + Acceptor + 2 H2O (R04800, EC 1.3.99.26, 1.3.99.31). Catalysed by phytoene desaturase: crtI.

Trehalose biosynthesis, D-glucose-1P => trehalose (module M00565, complete in this genome)
(1) D-Glucose 1-phosphate <=> ADP-glucose. ATP + D-Glucose 1-phosphate <=> Diphosphate + ADP-glucose (R00948, EC 2.7.7.27). Catalysed by glucose-1-phosphate adenylyltransferase: glgC (GNG29_21355).
(2) ADP-glucose <=> Amylose. ADP-glucose + Amylose <=> ADP + Amylose (R02421, EC 2.4.1.21). Catalysed by starch synthase: glgA (GNG29_21350).
(3) Amylose <=> Starch (R02110, EC 2.4.1.18). Catalysed by 1,4-alpha-glucan branching enzyme: glgB (GNG29_21365).
(4) Starch <=> Maltodextrin. Starch + n H2O <=> (n+1) Maltodextrin (R11261, EC 3.2.1.68). Catalysed by isoamylase: glgX (GNG29_10940).
(5) Maltodextrin <=> 1-alpha-D-[(1->4)-alpha-D-Glucosyl](n-1)-alpha-D-glucopyranoside (R01824, EC 5.4.99.15). Catalysed by (1->4)-alpha-D-glucan 1-alpha-D-glucosylmutase: treY (GNG29_10945).
(6) 1-alpha-D-[(1->4)-alpha-D-Glucosyl](n-1)-alpha-D-glucopyranoside <=> alpha,alpha-Trehalose. 1-alpha-D-[(1->4)-alpha-D-Glucosyl](n-1)-alpha-D-glucopyranoside + H2O <=> alpha,alpha-Trehalose + Maltodextrin (R11256, EC 3.2.1.141). Catalysed by maltooligosyltrehalose trehalohydrolase: treZ (GNG29_10950).

Pyrimidine deoxyribonucleotide biosynthesis, UDP => dTTP (module M00938, complete in this genome)
(1) UDP <=> dUDP. Reaction R02018 (nrdA, nrdE, nrdB, nrdF), as in step 7 of module M00053.
(2) dUDP <=> dUTP. Reaction R02331 (GNG29_16650), as in step 8 of module M00053.
(3) dUTP <=> dUMP. dUTP + H2O <=> dUMP + Diphosphate (R02100, EC 3.6.1.23). Catalysed by dUTP diphosphatase: GNG29_00435.
(4) dUMP <=> dTMP. dUMP + 5,10-Methylenetetrahydrofolate <=> Dihydrofolate + dTMP (R02101, EC 2.1.1.45). Catalysed by thymidylate synthase: thyA (GNG29_18525).
(5) dTMP <=> dTDP. ATP + dTMP <=> ADP + dTDP (R02094, EC 2.7.4.9). Catalysed by dTMP kinase: GNG29_08725.
(6) dTDP <=> dTTP. ATP + dTDP <=> ADP + dTTP (R02093, EC 2.7.4.6). Catalysed by nucleoside-diphosphate kinase: GNG29_16650.

Adenine ribonucleotide degradation, AMP => Urate (module M00958, complete in this genome)
(1) AMP <=> IMP. Reaction R00181. No gene is listed for this step.
(2) IMP <=> Inosine. IMP + H2O <=> Inosine + Orthophosphate (R01126, EC 3.1.3.5, 3.1.3.-). Catalysed by 5'-nucleotidase: GNG29_06400; 5'/3'-nucleotidase: surE (GNG29_18225); 5'-nucleotidase / UDP-sugar diphosphatase: ushA (GNG29_05440); GMP/IMP 5'-nucleotidase: GNG29_21230.
(3) From the substrate of step 1: AMP <=> Adenosine. AMP + H2O <=> Adenosine + Orthophosphate (R00183, EC 3.1.3.5). Catalysed by 5'-nucleotidase: GNG29_06400; 5'/3'-nucleotidase: surE; 5'-nucleotidase / UDP-sugar diphosphatase: ushA.
(4) Adenosine <=> Inosine. Adenosine + H2O <=> Inosine + Ammonia (R01560, EC 3.5.4.4). Catalysed by adenosine deaminase: GNG29_10075; purine-nucleoside/S-methyl-5'-thioadenosine phosphorylase / adenosine deaminase: pgeF.
(5) Inosine <=> Hypoxanthine. Inosine + Orthophosphate <=> Hypoxanthine + alpha-D-Ribose 1-phosphate (R01863, EC 2.4.2.1). Catalysed by purine-nucleoside phosphorylase: deoD (GNG29_03445); purine-nucleoside/S-methyl-5'-thioadenosine phosphorylase / adenosine deaminase: pgeF; purine/pyrimidine-nucleoside phosphorylase: ppnP (GNG29_04960).
(6) Hypoxanthine <=> Xanthine. Hypoxanthine + NAD+ + H2O <=> Xanthine + NADH + H+ (R01768, EC 1.17.1.4). Catalysed by xanthine dehydrogenase YagR molybdenum-binding subunit: GNG29_04720; xanthine dehydrogenase YagS FAD-binding subunit: GNG29_04725; xanthine dehydrogenase YagT iron-sulfur-binding subunit: paoA (GNG29_04730).
(7) Xanthine <=> Urate. Xanthine + NAD+ + H2O <=> Urate + NADH + H+ (R02103, EC 1.17.1.4). Catalysed by xanthine dehydrogenase YagR molybdenum-binding subunit: GNG29_04720; xanthine dehydrogenase YagS FAD-binding subunit: GNG29_04725; xanthine dehydrogenase YagT iron-sulfur-binding subunit: paoA.

Ornithine biosynthesis, glutamate => ornithine (module M00028, complete in this genome)
(1) L-Glutamate <=> N-Acetyl-L-glutamate. Acetyl-CoA + L-Glutamate <=> CoA + N-Acetyl-L-glutamate (R00259, EC 2.3.1.1). Catalysed by amino-acid N-acetyltransferase: GNG29_18480.
(2) N-Acetyl-L-glutamate <=> N-Acetyl-L-glutamate 5-phosphate. ATP + N-Acetyl-L-glutamate <=> ADP + N-Acetyl-L-glutamate 5-phosphate (R02649, EC 2.7.2.8). Catalysed by acetylglutamate kinase: argB (GNG29_22345).
(3) N-Acetyl-L-glutamate 5-phosphate <=> N-Acetyl-L-glutamate 5-semialdehyde. N-Acetyl-L-glutamate 5-semialdehyde + Orthophosphate + NADP+ <=> N-Acetyl-L-glutamate 5-phosphate + NADPH + H+ (R03443, EC 1.2.1.38). Catalysed by N-acetyl-gamma-glutamyl-phosphate reductase: argC (GNG29_22350).
(4) N-Acetyl-L-glutamate 5-semialdehyde <=> N-Acetylornithine. N-Acetylornithine + 2-Oxoglutarate <=> N-Acetyl-L-glutamate 5-semialdehyde + L-Glutamate (R02283, EC 2.6.1.11). Catalysed by acetylornithine/N-succinyldiaminopimelate aminotransferase: astC.
(5) N-Acetylornithine <=> L-Ornithine. N-Acetylornithine + H2O <=> Acetate + L-Ornithine (R00669, EC 3.5.1.16). Catalysed by acetylornithine deacetylase: argE (GNG29_22355).

Guanine ribonucleotide biosynthesis, IMP => GDP,GTP (module M00050, complete in this genome)
(1) IMP <=> Xanthosine 5'-phosphate. IMP + NAD+ + H2O <=> Xanthosine 5'-phosphate + NADH + H+ (R01130, EC 1.1.1.205). Catalysed by IMP dehydrogenase: guaB (GNG29_16575).
(2) Xanthosine 5'-phosphate <=> GMP. ATP + Xanthosine 5'-phosphate + Ammonia <=> AMP + Diphosphate + GMP (R01230, EC 6.3.5.2). Catalysed by GMP synthase (glutamine-hydrolysing): guaA (GNG29_16570). Alternatively: ATP + Xanthosine 5'-phosphate + L-Glutamine + H2O <=> AMP + Diphosphate + GMP + L-Glutamate (R01231, EC 6.3.5.2). Catalysed by GMP synthase (glutamine-hydrolysing): guaA.
(3) GMP <=> GDP. ATP + GMP <=> ADP + GDP (R00332, EC 2.7.4.8). Catalysed by guanylate kinase: GNG29_00395.
(4) GDP <=> GTP. ATP + GDP <=> ADP + GTP (R00330, EC 2.7.4.6). Catalysed by nucleoside-diphosphate kinase: GNG29_16650.

Pyrimidine ribonucleotide biosynthesis, UMP => UDP/UTP,CDP/CTP (module M00052, complete in this genome)
(1) UMP <=> UDP. ATP + UMP <=> ADP + UDP (R00158, EC 2.7.4.22). Catalysed by uridylate kinase: pyrH (GNG29_04315).
(2) UDP <=> UTP. ATP + UDP <=> ADP + UTP (R00156, EC 2.7.4.6). Catalysed by nucleoside-diphosphate kinase: GNG29_16650.
(3) UTP <=> CTP. ATP + UTP + Ammonia <=> ADP + Orthophosphate + CTP (R00571, EC 6.3.4.2). Catalysed by CTP synthase: pyrG (GNG29_18330). Alternatively: ATP + UTP + L-Glutamine + H2O <=> ADP + Orthophosphate + CTP + L-Glutamate (R00573, EC 6.3.4.2). Catalysed by CTP synthase: pyrG.
(4) CTP <=> CDP. ATP + CDP <=> ADP + CTP (R00570, EC 2.7.4.6). Catalysed by nucleoside-diphosphate kinase: GNG29_16650.

Glucuronate degradation, glucuronate => pyruvate + glyceraldehyde-3P (module M00061, complete in this genome)
(1) D-Glucuronate <=> D-Fructuronate (R01482, EC 5.3.1.12). Catalysed by glucuronate isomerase: uxaC (GNG29_04740), uxaC (GNG29_19950).
(2) D-Fructuronate <=> D-Mannonate. D-Mannonate + NAD+ <=> D-Fructuronate + NADH + H+ (R02454, EC 1.1.1.57). Catalysed by fructuronate reductase: GNG29_10550.
(3) D-Mannonate <=> 2-Dehydro-3-deoxy-D-gluconate. D-Mannonate <=> 2-Dehydro-3-deoxy-D-gluconate + H2O (R05606, EC 4.2.1.8). Catalysed by mannonate dehydratase: uxuA (GNG29_04745), uxuA (GNG29_15440); mannonate dehydratase: GNG29_10535, GNG29_19170.
(4) 2-Dehydro-3-deoxy-D-gluconate <=> 2-Dehydro-3-deoxy-6-phospho-D-gluconate. ATP + 2-Dehydro-3-deoxy-D-gluconate <=> ADP + 2-Dehydro-3-deoxy-6-phospho-D-gluconate (R01541, EC 2.7.1.45). Catalysed by 2-dehydro-3-deoxygluconokinase: GNG29_00790, GNG29_21825.
(5) 2-Dehydro-3-deoxy-6-phospho-D-gluconate <=> Pyruvate + D-Glyceraldehyde 3-phosphate. 2-Dehydro-3-deoxy-6-phospho-D-gluconate <=> D-Glyceraldehyde 3-phosphate + Pyruvate (R05605, EC 4.1.2.14). Catalysed by 2-dehydro-3-deoxyphosphogluconate aldolase / (4S)-4-hydroxy-2-oxoglutarate aldolase: eda (GNG29_13740).

ADP-LDmanHep biosynthesis, sedoheptulose-7P => ADP-LDmanHep (module M00064, complete in this genome)
(1) Sedoheptulose 7-phosphate <=> D-glycero-beta-D-manno-Heptose 7-phosphate (R05645, EC 5.3.1.28). Catalysed by D-sedoheptulose 7-phosphate isomerase: lpcA (GNG29_04570).
(2) D-glycero-beta-D-manno-Heptose 7-phosphate <=> D-glycero-beta-D-manno-Heptose 1,7-bisphosphate. ATP + D-glycero-beta-D-manno-Heptose 7-phosphate <=> ADP + D-glycero-beta-D-manno-Heptose 1,7-bisphosphate (R05646, EC 2.7.1.167). Catalysed by D-beta-D-heptose 7-phosphate kinase / D-beta-D-heptose 1-phosphate adenosyltransferase: hldE (GNG29_19615).
(3) D-glycero-beta-D-manno-Heptose 1,7-bisphosphate <=> D-glycero-beta-D-manno-Heptose 1-phosphate. D-glycero-beta-D-manno-Heptose 1,7-bisphosphate + H2O <=> D-glycero-beta-D-manno-Heptose 1-phosphate + Orthophosphate (R05647, EC 3.1.3.82). Catalysed by D-glycero-D-manno-heptose 1,7-bisphosphate phosphatase: gmhB (GNG29_04465).
(4) D-glycero-beta-D-manno-Heptose 1-phosphate <=> ADP-D-glycero-beta-D-manno-heptose. ATP + D-glycero-beta-D-manno-Heptose 1-phosphate <=> Diphosphate + ADP-D-glycero-beta-D-manno-heptose (R05644, EC 2.7.7.70). Catalysed by D-beta-D-heptose 7-phosphate kinase / D-beta-D-heptose 1-phosphate adenosyltransferase: hldE.
(5) ADP-D-glycero-beta-D-manno-heptose <=> ADP-L-glycero-beta-D-manno-heptose (R05176, EC 5.1.3.20). Catalysed by ADP-L-glycero-D-manno-heptose 6-epimerase: rfaD (GNG29_00525).

Pantothenate biosynthesis, valine/L-aspartate => pantothenate (module M00119, complete in this genome)
(1) L-Valine <=> 3-Methyl-2-oxobutanoic acid. Reaction R01214 (ilvE), as in step 5 of module M00019.
(2) 3-Methyl-2-oxobutanoic acid <=> 2-Dehydropantoate. 5,10-Methylenetetrahydrofolate + 3-Methyl-2-oxobutanoic acid + H2O <=> Tetrahydrofolate + 2-Dehydropantoate (R01226, EC 2.1.2.11). Catalysed by 3-methyl-2-oxobutanoate hydroxymethyltransferase: panB (GNG29_04175).
(3) 2-Dehydropantoate <=> (R)-Pantoate. (R)-Pantoate + NADP+ <=> 2-Dehydropantoate + NADPH + H+ (R02472, EC 1.1.1.169). Catalysed by 2-dehydropantoate 2-reductase: panE (GNG29_05130).
(4) New starting compound: L-Aspartate <=> beta-Alanine. L-Aspartate <=> beta-Alanine + CO2 (R00489, EC 4.1.1.11). Catalysed by aspartate 1-decarboxylase: panD (GNG29_04165).
(5) (R)-Pantoate + beta-Alanine <=> Pantothenate. ATP + (R)-Pantoate + beta-Alanine <=> AMP + Diphosphate + Pantothenate (R02473, EC 6.3.2.1). Catalysed by pantoate--beta-alanine ligase: panC (GNG29_04170).

Coenzyme A biosynthesis, pantothenate => CoA (module M00120, complete in this genome)
(1) Pantothenate <=> D-4'-Phosphopantothenate. ATP + Pantothenate <=> ADP + D-4'-Phosphopantothenate (R03018, EC 2.7.1.33). Catalysed by type I pantothenate kinase: coaA (GNG29_00875).
(2) D-4'-Phosphopantothenate <=> (R)-4'-Phosphopantothenoyl-L-cysteine. CTP + D-4'-Phosphopantothenate + L-Cysteine <=> CMP + Diphosphate + (R)-4'-Phosphopantothenoyl-L-cysteine (R04231, EC 6.3.2.5). Catalysed by phosphopantothenoylcysteine decarboxylase / phosphopantothenate---cysteine ligase: coaBC (GNG29_00440).
(3) (R)-4'-Phosphopantothenoyl-L-cysteine <=> Pantetheine 4'-phosphate. (R)-4'-Phosphopantothenoyl-L-cysteine <=> Pantetheine 4'-phosphate + CO2 (R03269, EC 4.1.1.36). Catalysed by phosphopantothenoylcysteine decarboxylase / phosphopantothenate---cysteine ligase: coaBC.
(4) Pantetheine 4'-phosphate <=> Dephospho-CoA. ATP + Pantetheine 4'-phosphate <=> Diphosphate + Dephospho-CoA (R03035, EC 2.7.7.3). Catalysed by pantetheine-phosphate adenylyltransferase: coaD (GNG29_00465).
(5) Dephospho-CoA <=> CoA. ATP + Dephospho-CoA <=> ADP + CoA (R00130, EC 2.7.1.24). Catalysed by dephospho-CoA kinase: coaE (GNG29_04010).

Biotin biosynthesis, pimeloyl-ACP/CoA => biotin (module M00123, complete in this genome)
(1) Pimeloyl-[acyl-carrier protein] <=> 8-Amino-7-oxononanoate. Pimeloyl-[acyl-carrier protein] + L-Alanine <=> 8-Amino-7-oxononanoate + Acyl-carrier protein + CO2 (R10124, EC 2.3.1.47). Catalysed by 8-amino-7-oxononanoate synthase: bioF (GNG29_06855).
(2) New starting compound: Pimeloyl-CoA <=> 8-Amino-7-oxononanoate. Pimeloyl-CoA + L-Alanine <=> 8-Amino-7-oxononanoate + CoA + CO2 (R03210, EC 2.3.1.47). Catalysed by 8-amino-7-oxononanoate synthase: bioF.
(3) 8-Amino-7-oxononanoate <=> 7,8-Diaminononanoate. S-Adenosyl-L-methionine + 8-Amino-7-oxononanoate <=> S-Adenosyl-4-methylthio-2-oxobutanoate + 7,8-Diaminononanoate (R03231, EC 2.6.1.62). Catalysed by adenosylmethionine---8-amino-7-oxononanoate aminotransferase: bioA (GNG29_06845).
(4) 7,8-Diaminononanoate <=> Dethiobiotin. ATP + 7,8-Diaminononanoate + CO2 <=> ADP + Orthophosphate + Dethiobiotin (R03182, EC 6.3.3.3). Catalysed by dethiobiotin synthetase: bioD (GNG29_06865), bioD (GNG29_10305).
(5) Dethiobiotin <=> Biotin. Dethiobiotin + Sulfur donor + 2 S-Adenosyl-L-methionine + 2 e- + 2 H+ <=> Biotin + 2 L-Methionine + 2 5'-Deoxyadenosine (R01078, EC 2.8.1.6). Catalysed by biotin synthase: bioB (GNG29_06850).

Homoprotocatechuate degradation, homoprotocatechuate => 2-oxohept-3-enedioate (module M00533, complete in this genome)
(1) 3,4-Dihydroxyphenylacetate <=> 2-Hydroxy-5-carboxymethylmuconate semialdehyde. 3,4-Dihydroxyphenylacetate + Oxygen <=> 2-Hydroxy-5-carboxymethylmuconate semialdehyde (R03303, EC 1.13.11.15). Catalysed by 3,4-dihydroxyphenylacetate 2,3-dioxygenase: hpaD (GNG29_03250).
(2) 2-Hydroxy-5-carboxymethylmuconate semialdehyde <=> 5-Carboxymethyl-2-hydroxymuconate. 2-Hydroxy-5-carboxymethylmuconate semialdehyde + NAD+ + H2O <=> 5-Carboxymethyl-2-hydroxymuconate + NADH + H+ (R04418, EC 1.2.1.60). Catalysed by 5-carboxymethyl-2-hydroxymuconic-semialdehyde dehydrogenase: hpaE (GNG29_03255).
(3) 5-Carboxymethyl-2-hydroxymuconate <=> 5-Carboxy-2-oxohept-3-enedioate (R04379, EC 5.3.3.10). Catalysed by 5-carboxymethyl-2-hydroxymuconate isomerase: GNG29_03245.
(4) 5-Carboxy-2-oxohept-3-enedioate <=> 2-Hydroxyhepta-2,4-dienedioate. 5-Carboxy-2-oxohept-3-enedioate <=> 2-Hydroxyhepta-2,4-dienedioate + CO2 (R04380, EC 4.1.1.68). Catalysed by 5-oxopent-3-ene-1,2,5-tricarboxylate decarboxylase / 2-hydroxyhepta-2,4-diene-1,7-dioate isomerase: GNG29_03260.
(5) 2-Hydroxyhepta-2,4-dienedioate <=> 2-Oxohept-3-enedioate. 2-Oxohept-3-enedioate <=> 2-Hydroxyhepta-2,4-dienedioate (R04134, EC 5.3.3.-). Catalysed by 5-oxopent-3-ene-1,2,5-tricarboxylate decarboxylase / 2-hydroxyhepta-2,4-diene-1,7-dioate isomerase: GNG29_03260.

Ascorbate degradation, ascorbate => D-xylulose-5P (module M00550, complete in this genome)
(1) Ascorbate <=> L-Ascorbate 6-phosphate. Protein N(pi)-phospho-L-histidine + Ascorbate <=> Protein histidine + L-Ascorbate 6-phosphate (R07671, EC 2.7.1.194). Catalysed by ascorbate PTS system EIIA or EIIAB component: ulaC (GNG29_02375), cmtB (GNG29_04705); ascorbate PTS system EIIB component: GNG29_00060, ulaB (GNG29_02370), GNG29_04700; ascorbate PTS system EIIC component: GNG29_00065, ulaA (GNG29_02365), GNG29_04695.
(2) L-Ascorbate 6-phosphate <=> 3-Dehydro-L-gulonate 6-phosphate. L-Ascorbate 6-phosphate + H2O <=> 3-Dehydro-L-gulonate 6-phosphate (R07677, EC 3.1.1.-). Catalysed by L-ascorbate 6-phosphate lactonase: ulaG (GNG29_02360).
(3) 3-Dehydro-L-gulonate 6-phosphate <=> L-Xylulose 5-phosphate. 3-Dehydro-L-gulonate 6-phosphate + H+ <=> L-Xylulose 5-phosphate + CO2 (R07125, EC 4.1.1.85). Catalysed by 3-dehydro-L-gulonate-6-phosphate decarboxylase: GNG29_02380.
(4) L-Xylulose 5-phosphate <=> L-Ribulose 5-phosphate. L-Ribulose 5-phosphate <=> L-Xylulose 5-phosphate (R03244, EC 5.1.3.22). Catalysed by L-ribulose-5-phosphate 3-epimerase: GNG29_02385.
(5) L-Ribulose 5-phosphate <=> D-Xylulose 5-phosphate (R05850, EC 5.1.3.4). Catalysed by L-ribulose-5-phosphate 4-epimerase: araD (GNG29_03805).

Galacturonate degradation, bacteria, galacturonate => pyruvate + glyceraldehyde-3P (module M00631, complete in this genome)
(1) D-Galacturonate <=> D-Tagaturonate (R01983, EC 5.3.1.12). Catalysed by glucuronate isomerase: uxaC.
(2) D-Tagaturonate <=> D-Altronate. D-Altronate + NAD+ <=> D-Tagaturonate + NADH + H+ (R02555, EC 1.1.1.58). Catalysed by tagaturonate reductase: GNG29_10755.
(3) D-Altronate <=> 2-Dehydro-3-deoxy-D-gluconate. D-Altronate <=> 2-Dehydro-3-deoxy-D-gluconate + H2O (R01540, EC 4.2.1.7). Catalysed by altronate hydrolase: GNG29_19945.
(4) 2-Dehydro-3-deoxy-D-gluconate <=> 2-Dehydro-3-deoxy-6-phospho-D-gluconate. Reaction R01541 (GNG29_00790, GNG29_21825), as in step 4 of module M00061.
(5) 2-Dehydro-3-deoxy-6-phospho-D-gluconate <=> Pyruvate + D-Glyceraldehyde 3-phosphate. Reaction R05605 (eda), as in step 5 of module M00061.

Arginine succinyltransferase pathway, arginine => glutamate (module M00879, complete in this genome)
(1) L-Arginine <=> N2-Succinyl-L-arginine. Succinyl-CoA + L-Arginine <=> CoA + N2-Succinyl-L-arginine (R00832, EC 2.3.1.109). Catalysed by arginine N-succinyltransferase: astA (GNG29_09410).
(2) N2-Succinyl-L-arginine <=> N2-Succinyl-L-ornithine. N2-Succinyl-L-arginine + 2 H2O <=> N2-Succinyl-L-ornithine + CO2 + 2 Ammonia (R04189, EC 3.5.3.23). Catalysed by succinylarginine dihydrolase: astB (GNG29_09420).
(3) N2-Succinyl-L-ornithine <=> N-Succinyl-L-glutamate 5-semialdehyde. N2-Succinyl-L-ornithine + 2-Oxoglutarate <=> N-Succinyl-L-glutamate 5-semialdehyde + L-Glutamate (R04217, EC 2.6.1.81). Catalysed by succinylornithine aminotransferase: astC (GNG29_09405).
(4) N-Succinyl-L-glutamate 5-semialdehyde <=> N-Succinyl-L-glutamate. N-Succinyl-L-glutamate 5-semialdehyde + NAD+ + H2O <=> N-Succinyl-L-glutamate + NADH + H+ (R05049, EC 1.2.1.71). Catalysed by succinylglutamic semialdehyde dehydrogenase: astD (GNG29_09415).
(5) N-Succinyl-L-glutamate <=> L-Glutamate. N-Succinyl-L-glutamate + H2O <=> L-Glutamate + Succinate (R00411, EC 3.5.1.96). Catalysed by succinylglutamate desuccinylase: astE (GNG29_09425).

Molybdenum cofactor biosynthesis, GTP => molybdenum cofactor (module M00880, complete in this genome)
(1) GTP <=> (8S)-3',8-Cyclo-7,8-dihydroguanosine 5'-triphosphate. GTP + S-Adenosyl-L-methionine + Reduced acceptor <=> (8S)-3',8-Cyclo-7,8-dihydroguanosine 5'-triphosphate + 5'-Deoxyadenosine + L-Methionine + Acceptor (R09394, EC 4.1.99.22). Catalysed by GTP 3',8-cyclase: moaA (GNG29_06885).
(2) (8S)-3',8-Cyclo-7,8-dihydroguanosine 5'-triphosphate <=> Precursor Z. (8S)-3',8-Cyclo-7,8-dihydroguanosine 5'-triphosphate + H2O <=> Precursor Z + Diphosphate (R11372, EC 4.6.1.17). Catalysed by cyclic pyranopterin monophosphate synthase: moaC (GNG29_06895).
(3) Precursor Z <=> Molybdopterin. Precursor Z + 2 Thiocarboxy-[sulfur-carrier protein] <=> Molybdopterin + 2 Sulfur-carrier protein (R09395, EC 2.8.1.12). Catalysed by molybdopterin synthase catalytic subunit: moaE (GNG29_06905).
(4) Molybdopterin <=> Adenylated molybdopterin. ATP + Molybdopterin <=> Diphosphate + Adenylated molybdopterin (R09726, EC 2.7.7.75). Catalysed by molybdopterin adenylyltransferase: moaB (GNG29_06890); molybdopterin adenylyltransferase: GNG29_03585.
(5) Adenylated molybdopterin <=> Molybdoenzyme molybdenum cofactor. Adenylated molybdopterin + Molybdate <=> Molybdoenzyme molybdenum cofactor + AMP + H2O (R09735, EC 2.10.1.1). Catalysed by molybdopterin molybdotransferase: moeA (GNG29_07140).

Adenine ribonucleotide biosynthesis, IMP => ADP,ATP (module M00049, complete in this genome)
(1) IMP <=> N6-(1,2-Dicarboxyethyl)-AMP. GTP + IMP + L-Aspartate <=> GDP + Orthophosphate + N6-(1,2-Dicarboxyethyl)-AMP (R01135, EC 6.3.4.4). Catalysed by adenylosuccinate synthase: GNG29_02305.
(2) N6-(1,2-Dicarboxyethyl)-AMP <=> AMP. N6-(1,2-Dicarboxyethyl)-AMP <=> Fumarate + AMP (R01083, EC 4.3.2.2). Catalysed by adenylosuccinate lyase: purB.
(3) AMP <=> ADP. ATP + AMP <=> 2 ADP (R00127, EC 2.7.4.3). Catalysed by adenylate kinase: GNG29_05415.
(4) ADP <=> ATP. ATP + NDP <=> ADP + Nucleoside triphosphate (R00331, EC 2.7.4.6). Catalysed by nucleoside-diphosphate kinase: GNG29_16650.

Polyamine biosynthesis, arginine => agmatine => putrescine => spermidine (module M00133, complete in this genome)
(1) L-Arginine <=> Agmatine. L-Arginine <=> Agmatine + CO2 (R00566, EC 4.1.1.19). Catalysed by arginine decarboxylase: speA (GNG29_19005).
(2) Agmatine <=> Putrescine. Agmatine + H2O <=> Putrescine + Urea (R01157, EC 3.5.3.11). Catalysed by agmatinase: speB (GNG29_18980).
(3) New starting compound: S-Adenosyl-L-methionine <=> S-Adenosylmethioninamine. Reaction R00178 (speD), as in step 2 of module M00034.
(4) S-Adenosylmethioninamine + Putrescine <=> Spermidine. Reaction R01920 (speE), as in step 3 of module M00034.

CMP-KDO biosynthesis, ribulose-5P => CMP-KDO (module M00063, complete in this genome)
(1) D-Ribulose 5-phosphate <=> D-Arabinose 5-phosphate. D-Arabinose 5-phosphate <=> D-Ribulose 5-phosphate (R01530, EC 5.3.1.13). Catalysed by arabinose-5-phosphate isomerase: kdsD (GNG29_20335).
(2) D-Arabinose 5-phosphate <=> 3-Deoxy-D-manno-octulosonate 8-phosphate. 3-Deoxy-D-manno-octulosonate 8-phosphate + Orthophosphate <=> Phosphoenolpyruvate + D-Arabinose 5-phosphate + H2O (R03254, EC 2.5.1.55). Catalysed by 2-dehydro-3-deoxyphosphooctonate aldolase (KDO 8-P synthase): kdsA (GNG29_12840).
(3) 3-Deoxy-D-manno-octulosonate 8-phosphate <=> 3-Deoxy-D-manno-octulosonate. 3-Deoxy-D-manno-octulosonate 8-phosphate + H2O <=> 3-Deoxy-D-manno-octulosonate + Orthophosphate (R03350, EC 3.1.3.45). Catalysed by 3-deoxy-D-manno-octulosonate 8-phosphate phosphatase (KDO 8-P phosphatase): kdsC (GNG29_20340).
(4) 3-Deoxy-D-manno-octulosonate <=> CMP-3-deoxy-D-manno-octulosonate. CTP + 3-Deoxy-D-manno-octulosonate <=> Diphosphate + CMP-3-deoxy-D-manno-octulosonate (R03351, EC 2.7.7.38). Catalysed by 3-deoxy-manno-octulosonate cytidylyltransferase (CMP-KDO synthetase): kdsB (GNG29_07775).

Histidine degradation, histidine => N-formiminoglutamate => glutamate (module M00045, complete in this genome)
(1) L-Histidine <=> Urocanate. L-Histidine <=> Urocanate + Ammonia (R01168, EC 4.3.1.3). Catalysed by histidine ammonia-lyase: hutH (GNG29_06835).
(2) Urocanate <=> 4-Imidazolone-5-propanoate. 4-Imidazolone-5-propanoate <=> Urocanate + H2O (R02914, EC 4.2.1.49). Catalysed by urocanate hydratase: hutU (GNG29_06830).
(3) 4-Imidazolone-5-propanoate <=> N-Formimino-L-glutamate. 4-Imidazolone-5-propanoate + H2O <=> N-Formimino-L-glutamate (R02288, EC 3.5.2.7). Catalysed by imidazolonepropionase: GNG29_06815.
(4) N-Formimino-L-glutamate <=> N-Formyl-L-glutamate. Reaction R02286. No gene is listed for this step.
(5) N-Formyl-L-glutamate <=> L-Glutamate. Reaction R00525. No gene is listed for this step.
* Alternative to steps 4-5: N-Formimino-L-glutamate <=> L-Glutamate. N-Formimino-L-glutamate + H2O <=> L-Glutamate + Formamide (R02285, EC 3.5.3.8). Catalysed by formiminoglutamase: GNG29_06820.

Assimilatory sulfate reduction, sulfate => H2S (module M00176, complete in this genome)
(1) Sulfate <=> Adenylyl sulfate. ATP + Sulfate <=> Diphosphate + Adenylyl sulfate (R00529, EC 2.7.7.4). Catalysed by sulfate adenylyltransferase subunit 1: cysN (GNG29_18260); sulfate adenylyltransferase subunit 2: cysD (GNG29_18265).
(2) Adenylyl sulfate <=> 3'-Phosphoadenylyl sulfate. ATP + Adenylyl sulfate <=> ADP + 3'-Phosphoadenylyl sulfate (R00509, EC 2.7.1.25). Catalysed by adenylylsulfate kinase: cysC (GNG29_18255).
(3) 3'-Phosphoadenylyl sulfate <=> Sulfite. Thioredoxin + 3'-Phosphoadenylyl sulfate <=> Thioredoxin disulfide + Sulfite + Adenosine 3',5'-bisphosphate (R02021, EC 1.8.4.8). Catalysed by phosphoadenosine phosphosulfate reductase: cysH (GNG29_18280).
(4) Sulfite <=> Hydrogen sulfide. Hydrogen sulfide + 3 NADP+ + 3 H2O <=> Sulfite + 3 NADPH + 3 H+ (R00858, EC 1.8.1.2). Catalysed by sulfite reductase (NADPH) flavoprotein alpha-component: cysJ (GNG29_18290); sulfite reductase (NADPH) hemoprotein beta-component: cysI (GNG29_18285).

Glycine cleavage system (module M00621, complete in this genome)
(1) Glycine + Lipoylprotein <=> [Protein]-S8-aminomethyldihydrolipoyllysine + CO2 (R03425, EC 1.4.4.2). Catalysed by glycine cleavage system P protein (glycine dehydrogenase): gcvP (GNG29_18800).
(2) [Protein]-S8-aminomethyldihydrolipoyllysine + Tetrahydrofolate <=> Dihydrolipoylprotein + 5,10-Methylenetetrahydrofolate + Ammonia (R04125, EC 2.1.2.10). Catalysed by glycine cleavage system T protein (aminomethyltransferase): gcvT (GNG29_18810).
(3) Dihydrolipoylprotein <=> Lipoylprotein. Dihydrolipoylprotein + NAD+ <=> Lipoylprotein + NADH + H+ (R03815, EC 1.8.1.4). Catalysed by dihydrolipoyl dehydrogenase: lpdA.
(4) From the substrate of step 2: Glycine + Tetrahydrofolate <=> Ammonia + 5,10-Methylenetetrahydrofolate. Glycine + Tetrahydrofolate + NAD+ <=> 5,10-Methylenetetrahydrofolate + Ammonia + CO2 + NADH + H+ (R01221, EC 1.4.1.27). Catalysed by glycine cleavage system P protein (glycine dehydrogenase): gcvP; dihydrolipoyl dehydrogenase: lpdA; glycine cleavage system T protein (aminomethyltransferase): gcvT; glycine cleavage system H protein: gcvH (GNG29_18805).

Galactose degradation, Leloir pathway, galactose => alpha-D-glucose-1P (module M00632, complete in this genome)
(1) D-Galactose <=> alpha-D-Galactose (R10619, EC 5.1.3.3). Catalysed by aldose 1-epimerase: galM (GNG29_06720), GNG29_16770.
(2) alpha-D-Galactose <=> alpha-D-Galactose 1-phosphate. ATP + alpha-D-Galactose <=> ADP + alpha-D-Galactose 1-phosphate (R01092, EC 2.7.1.6). Catalysed by galactokinase: galK (GNG29_06725).
